One subsystem of Path2Models BMID000000141133, a genome-scale metabolic model of Nitrosococcus halophilus (strain Nc4): 23 reactions and 49 genes.
The model assigns no subsystems; reactions are grouped by the KEGG pathway of their KEGG reaction, so a group may be only a fragment of its pathway. Arrows are two-way because the pipeline did not curate directions.

1. D-fructose-1,6-bisphosphate D-glyceraldehyde-3-phosphate-lyase (glycerone-phosphate-forming), EC 4.1.2.13
   D-fructofuranose 1,6-bisphosphate(4-) <=> D-glyceraldehyde 3-phosphate + glycerone phosphate  (intracellular)
   Genes: Nhal_1350 or Nhal_3446 or MetaCyc_GHH2_1374_MONOMER or MetaCyc_GHH2_3493_MONOMER
   KEGG R01068, R01070

2. D-glyceraldehyde-3-phosphate:NAD+ oxidoreductase (phosphorylating), EC 1.2.1.12, 1.2.1.13, 1.2.1.59
   H(+) + NADH(2-) + 3-phosphonato-D-glyceroyl phosphate(4-) <=> D-glyceraldehyde 3-phosphate + NAD(+) + phosphate  (intracellular)
   Genes: Nhal_3449 or MetaCyc_GHH2_3496_MONOMER
   KEGG R01061

3. D-glyceraldehyde-3-phosphate aldose-ketose-isomerase, EC 5.3.1.1
   glycerone phosphate <=> D-glyceraldehyde 3-phosphate  (intracellular)
   Genes: Nhal_3702 or MetaCyc_GHH2_3751_MONOMER
   KEGG R01015

4. Sedoheptulose-7-phosphate:D-glyceraldehyde-3-phosphate glycolaldehyde transferase, EC 2.2.1.1
   sedoheptulose 7-phosphate(2-) + D-glyceraldehyde 3-phosphate <=> D-xylulose 5-phosphate(2-) + D-ribose 5-phosphate  (intracellular)
   Genes: Nhal_1585 or Nhal_3450 or MetaCyc_GHH2_1236_MONOMER or MetaCyc_GHH2_2184_MONOMER or MetaCyc_GHH2_2819_MONOMER or MetaCyc_GHH2_3497_MONOMER
   KEGG R01641

5. D-ribose-5-phosphate aldose-ketose-isomerase, EC 5.3.1.20, 5.3.1.6
   D-ribulose 5-phosphate(2-) <=> D-ribose 5-phosphate  (intracellular)
   Genes: Nhal_0535 or MetaCyc_GHH2_543_MONOMER
   KEGG R01056

6. D-Ribulose-5-phosphate 3-epimerase, EC 5.1.3.1
   D-xylulose 5-phosphate(2-) <=> D-ribulose 5-phosphate(2-)  (intracellular)
   Genes: Nhal_0686 or MetaCyc_GHH2_694_MONOMER
   KEGG R01529

7. ATP:D-ribulose-5-phosphate 1-phosphotransferase, EC 2.7.1.19
   H(+) + D-ribulose 1,5-bisphosphate(4-) + ADP <=> D-ribulose 5-phosphate(2-) + ATP  (intracellular)
   Genes: Nhal_3465 or MetaCyc_GHH2_3512_MONOMER
   KEGG R01523

8. D-Fructose 6-phosphate:D-glyceraldehyde-3-phosphate glycolaldehyde transferase, EC 2.2.1.1
   D-xylulose 5-phosphate(2-) + D-erythrose 4-phosphate(2-) <=> D-glyceraldehyde 3-phosphate + beta-D-fructofuranose 6-phosphate(2-)  (intracellular)
   Genes: Nhal_1585 or Nhal_3450 or MetaCyc_GHH2_1236_MONOMER or MetaCyc_GHH2_2184_MONOMER or MetaCyc_GHH2_2819_MONOMER or MetaCyc_GHH2_3497_MONOMER
   KEGG R01067, R01830

9. D-Xylulose 5-phosphate D-glyceraldehyde-3-phosphate-lyase (adding phosphate; acetyl-phosphate-forming), EC 4.1.2.22, 4.1.2.9
   H2O + acetyl phosphate(2-) + D-glyceraldehyde 3-phosphate <=> D-xylulose 5-phosphate(2-) + phosphate  (intracellular)
   Genes: Nhal_0746 or MetaCyc_GHH2_754_MONOMER
   KEGG R01621

10. D-glyceraldehyde-3-phosphate:NADP+ oxidoreductase (phosphorylating), EC 1.2.1.13, 1.2.1.59
   H(+) + 3-phosphonato-D-glyceroyl phosphate(4-) + NADPH <=> NADP(+) + D-glyceraldehyde 3-phosphate + phosphate  (intracellular)
   Genes: Nhal_3449 or MetaCyc_GHH2_3496_MONOMER
   KEGG R01063

11. (S)-Malate:NADP+ oxidoreductase(oxaloacetate-decarboxylating), EC 1.1.1.38, 1.1.1.39, 1.1.1.40, 4.1.1.3
   CO(2) + pyruvate + NADPH <=> NADP(+) + (S)-malate  (intracellular)
   Genes: Nhal_1352 or Nhal_3894 or MetaCyc_GHH2_1376_MONOMER or MetaCyc_GHH2_3946_MONOMER
   KEGG R00216

12. (S)-malate:NAD+ oxidoreductase, EC 1.1.1.299, 1.1.1.37, 1.1.1.38
   H(+) + NADH(2-) + oxaloacetate <=> NAD(+) + (S)-malate  (intracellular)
   Genes: Nhal_0324 or MetaCyc_GHH2_328_MONOMER
   KEGG R00342

13. (S)-malate:NAD+ oxidoreductase (decarboxylating), EC 1.1.1.38, 1.1.1.39, 1.1.1.40, 4.1.1.3
   NAD(+) + (S)-malate <=> NADH(2-) + CO(2) + pyruvate  (intracellular)
   Genes: Nhal_1352 or Nhal_3894 or MetaCyc_GHH2_3946_MONOMER
   KEGG R00214

14. phosphate:oxaloacetate carboxy-lyase (adding phosphate;phosphoenolpyruvate-forming), EC 4.1.1.31
   H(+) + oxaloacetate + phosphate <=> CO(2) + H2O + phosphoenolpyruvate  (intracellular)
   Genes: Nhal_2213 or Nhal_2483
   KEGG R00345

15. 3-phospho-D-glycerate carboxy-lyase (dimerizing; D-ribulose-1,5-bisphosphate-forming), EC 4.1.1.39
   2 H(+) + 2 3-phospho-D-glycerate <=> D-ribulose 1,5-bisphosphate(4-) + CO(2) + H2O  (intracellular)
   Genes: Nhal_3435 or Nhal_3436 or Nhal_3442 or Nhal_3443 or MetaCyc_GHH2_3482_MONOMER or MetaCyc_GHH2_3483_MONOMER or MetaCyc_GHH2_3489_MONOMER or MetaCyc_GHH2_3490_MONOMER
   KEGG R00024

16. ATP:oxaloacetate carboxy-lyase (transphosphorylating;phosphoenolpyruvate-forming), EC 4.1.1.49
   CO(2) + ADP + phosphoenolpyruvate <=> ATP + oxaloacetate  (intracellular)
   Genes: Nhal_2213 or Nhal_2483
   KEGG R00341

17. L-Aspartate:2-oxoglutarate aminotransferase, EC 2.6.1.1
   oxaloacetate + L-glutamate <=> 2-oxoglutarate + L-aspartate(1-)  (intracellular)
   Genes: Nhal_3183 or Nhal_3210 or MetaCyc_GHH2_3255_MONOMER
   KEGG R00355

18. L-Alanine:2-oxoglutarate aminotransferase, EC 2.6.1.2
   pyruvate + L-glutamate <=> 2-oxoglutarate + L-alanine zwitterion  (intracellular)
   Genes: Nhal_2764 or Nhal_3421 or Nhal_3183 or Nhal_3210
   KEGG R00258

19. (S)-malate:NADP+ oxidoreductase, EC 1.1.1.299, 1.1.1.82
   H(+) + oxaloacetate + NADPH <=> NADP(+) + (S)-malate  (intracellular)
   Genes: Nhal_0324
   KEGG R00343

20. D-Fructose-1,6-bisphosphate 1-phosphohydrolase, EC 3.1.3.11
   H2O + D-fructofuranose 1,6-bisphosphate(4-) <=> beta-D-fructofuranose 6-phosphate(2-) + phosphate  (intracellular)
   Genes: Nhal_0011 or Nhal_0506 or Nhal_1578 or MetaCyc_GHH2_11_MONOMER
   KEGG R00762, R04780

21. Sedoheptulose 1,7-bisphosphate D-glyceraldehyde-3-phosphate-lyase, EC 4.1.2.-, 4.1.2.13
   D-erythrose 4-phosphate(2-) + glycerone phosphate <=> sedoheptulose 1,7-bisphosphate(4-)  (intracellular)
   Genes: Nhal_1350 or Nhal_3446 or MetaCyc_GHH2_3493_MONOMER
   KEGG R01829

22. Sedoheptulose 1,7-bisphosphate 1-phosphohydrolase, EC 3.1.3.11, 3.1.3.37
   sedoheptulose 7-phosphate(2-) + phosphate <=> sedoheptulose 1,7-bisphosphate(4-) + H2O  (intracellular)
   Genes: MetaCyc_GHH2_11_MONOMER
   KEGG R01845

23. ATP:3-phospho-D-glycerate 1-phosphotransferase, EC 2.7.2.3
   3-phosphonato-D-glyceroyl phosphate(4-) + ADP <=> 3-phospho-D-glycerate + ATP  (intracellular)
   Genes: Nhal_3448 or MetaCyc_GHH2_3495_MONOMER
   KEGG R01512

Genes: Nhal_1350, Nhal_3446, MetaCyc_GHH2_1374_MONOMER, MetaCyc_GHH2_3493_MONOMER, Nhal_3449, MetaCyc_GHH2_3496_MONOMER, Nhal_3702, MetaCyc_GHH2_3751_MONOMER, Nhal_0011, Nhal_0506, Nhal_1578, MetaCyc_GHH2_11_MONOMER, Nhal_3448, MetaCyc_GHH2_3495_MONOMER, Nhal_0324, MetaCyc_GHH2_328_MONOMER, Nhal_1585, Nhal_3450, MetaCyc_GHH2_1236_MONOMER, MetaCyc_GHH2_2184_MONOMER, MetaCyc_GHH2_2819_MONOMER, MetaCyc_GHH2_3497_MONOMER, Nhal_0535, MetaCyc_GHH2_543_MONOMER, Nhal_0686, MetaCyc_GHH2_694_MONOMER, Nhal_0746, MetaCyc_GHH2_754_MONOMER, Nhal_3183, Nhal_3210, MetaCyc_GHH2_3255_MONOMER, Nhal_2213, Nhal_2483, Nhal_1352, Nhal_3894, MetaCyc_GHH2_1376_MONOMER, MetaCyc_GHH2_3946_MONOMER, Nhal_3465, MetaCyc_GHH2_3512_MONOMER, Nhal_3435, Nhal_3436, Nhal_3442, Nhal_3443, MetaCyc_GHH2_3482_MONOMER, MetaCyc_GHH2_3483_MONOMER, MetaCyc_GHH2_3489_MONOMER, MetaCyc_GHH2_3490_MONOMER, Nhal_2764, Nhal_3421

Subsystem: Carbon fixation in photosynthetic organisms